Transport reactions in Homo sapiens (part 7 of 15)
Subsystem of ecModel_batch (SysBioChalmers/EnzymeConstrained_humanModels), a genome-scale metabolic model of Homo sapiens. It holds 3306 reactions and 361 genes.

1368. Hydrolysis of Glycylsarcosine for Uptake (No1) (GLYSARCNcNo1)
   H2O [cytosol] + Glycylsarcosine [cytosol] + 6.6677e-06 prot_O14773 [extracellular] → glycine [cytosol] + sarcosine [cytosol]
   Genes: TPP1

1369. Hydrolysis of Glycylproline (reversible) (No1) (PROGLYPRO1c_REVNo1)
   glycine [cytosol] + proline [cytosol] + 4.067e-07 prot_P12955 [extracellular] → H2O [cytosol] + L-Prolinylglycine [cytosol]
   Genes: PEPD

1370. Hydrolysis of Glycylproline (No1) (PROGLYPRO1cNo1)
   H2O [cytosol] + L-Prolinylglycine [cytosol] + 4.067e-07 prot_P12955 [extracellular] → glycine [cytosol] + proline [cytosol]
   Genes: PEPD

1371. Hydrolysis of Glycylleucine (reversible) (arm) (arm_GLYLEUHYDROc_REV)
   glycine + leucine → pmet_GLYLEUHYDROc_REV  (cytosol)
   Genes: DPEP1 or CNDP2

1372. Hydrolysis of Glycylleucine (reversible) (No1) (GLYLEUHYDROc_REVNo1)
   1.9841e-07 prot_P16444 [extracellular] + pmet_GLYLEUHYDROc_REV [cytosol] → H2O [cytosol] + Glycylleucine [cytosol]
   Genes: DPEP1

1373. Hydrolysis of Glycylleucine (arm) (arm_GLYLEUHYDROc)
   H2O + Glycylleucine → pmet_GLYLEUHYDROc  (cytosol)
   Genes: DPEP1 or CNDP2

1374. Hydrolysis of Glycylleucine (No1) (GLYLEUHYDROcNo1)
   1.9841e-07 prot_P16444 [extracellular] + pmet_GLYLEUHYDROc [cytosol] → glycine [cytosol] + leucine [cytosol]
   Genes: DPEP1

1375. Hydrolysis of Prolylglycine (reversible) (No1) (GLYPROPRO1c_REVNo1)
   glycine [cytosol] + proline [cytosol] + 4.067e-07 prot_P12955 [extracellular] → H2O [cytosol] + Glycylproline [cytosol]
   Genes: PEPD

1376. Hydrolysis of Prolylglycine (No1) (GLYPROPRO1cNo1)
   H2O [cytosol] + Glycylproline [cytosol] + 4.067e-07 prot_P12955 [extracellular] → glycine [cytosol] + proline [cytosol]
   Genes: PEPD

1377. HMR_5087
   proline [cytosol] → proline [extracellular]
   Genes: SLC7A2 or SLC7A8 or SLC7A5 or SLC36A1 or SLC7A1 or SLC43A1 or SLC7A7 or SLC43A2

1378. HMR_5322
   Na+ [extracellular] + proline [extracellular] → Na+ [cytosol] + proline [cytosol]
   Genes: SLC6A15 or SLC38A2

1379. HMR_5506
   proline [cytosol] + serine [extracellular] → proline [extracellular] + serine [cytosol]
   Genes: SLC7A5

1380. HMR_5517
   methionine [cytosol] + proline [extracellular] → methionine [extracellular] + proline [cytosol]
   Genes: SLC7A5

1381. HMR_5650
   methionine [extracellular] + Na+ [extracellular] + serine [cytosol] → methionine [cytosol] + Na+ [cytosol] + serine [extracellular]
   Genes: SLC7A6 or SLC7A5

1382. HMR_5500
   methionine [cytosol] + serine [extracellular] → methionine [extracellular] + serine [cytosol]
   Genes: SLC7A5

1383. HMR_5651
   methionine [extracellular] + Na+ [extracellular] + tryptophan [cytosol] → methionine [cytosol] + Na+ [cytosol] + tryptophan [extracellular]
   Genes: SLC7A6 or SLC7A5

1384. HMR_5514
   methionine [cytosol] + tyrosine [extracellular] → methionine [extracellular] + tyrosine [cytosol]
   Genes: SLC7A5

1385. HMR_5652
   methionine [extracellular] + Na+ [extracellular] + phenylalanine [cytosol] → methionine [cytosol] + Na+ [cytosol] + phenylalanine [extracellular]
   Genes: SLC7A6 or SLC7A5

1386. HMR_5519
   methionine [cytosol] + valine [extracellular] → methionine [extracellular] + valine [cytosol]
   Genes: SLC7A5

1387. HMR_5653
   methionine [extracellular] + Na+ [extracellular] + tyrosine [cytosol] → methionine [cytosol] + Na+ [cytosol] + tyrosine [extracellular]
   Genes: SLC7A6 or SLC7A5

1388. HMR_5520
   methionine [cytosol] + threonine [extracellular] → methionine [extracellular] + threonine [cytosol]
   Genes: SLC7A5

1389. HMR_5655
   leucine [cytosol] + methionine [extracellular] + Na+ [extracellular] → leucine [extracellular] + methionine [cytosol] + Na+ [cytosol]
   Genes: SLC7A6 or SLC7A5

1390. HMR_5725
   leucine [extracellular] + Na+ [extracellular] + serine [cytosol] → leucine [cytosol] + Na+ [cytosol] + serine [extracellular]
   Genes: SLC7A6

1391. HMR_5505
   leucine [cytosol] + serine [extracellular] → leucine [extracellular] + serine [cytosol]
   Genes: SLC7A5

1392. HMR_5726
   leucine [extracellular] + methionine [cytosol] + Na+ [extracellular] → leucine [cytosol] + methionine [extracellular] + Na+ [cytosol]
   Genes: SLC7A6

1393. HMR_5526
   leucine [cytosol] + tryptophan [extracellular] → leucine [extracellular] + tryptophan [cytosol]
   Genes: SLC7A5

1394. HMR_5727
   leucine [extracellular] + Na+ [extracellular] + tryptophan [cytosol] → leucine [cytosol] + Na+ [cytosol] + tryptophan [extracellular]
   Genes: SLC7A6

1395. HMR_5543
   leucine [cytosol] + tyrosine [extracellular] → leucine [extracellular] + tyrosine [cytosol]
   Genes: SLC7A5

1396. HMR_5728
   leucine [extracellular] + Na+ [extracellular] + phenylalanine [cytosol] → leucine [cytosol] + Na+ [cytosol] + phenylalanine [extracellular]
   Genes: SLC7A6

1397. HMR_5557
   leucine [cytosol] + proline [extracellular] → leucine [extracellular] + proline [cytosol]
   Genes: SLC7A5

1398. HMR_5729
   leucine [extracellular] + Na+ [extracellular] + tyrosine [cytosol] → leucine [cytosol] + Na+ [cytosol] + tyrosine [extracellular]
   Genes: SLC7A6

1399. HMR_5559
   leucine [cytosol] + valine [extracellular] → leucine [extracellular] + valine [cytosol]
   Genes: SLC7A5

1400. HMR_5731
   leucine [extracellular] + Na+ [extracellular] + proline [cytosol] → leucine [cytosol] + Na+ [cytosol] + proline [extracellular]
   Genes: SLC7A6

1401. HMR_5560
   leucine [cytosol] + threonine [extracellular] → leucine [extracellular] + threonine [cytosol]
   Genes: SLC7A5

1402. HMR_5733
   leucine [extracellular] + Na+ [extracellular] + valine [cytosol] → leucine [cytosol] + Na+ [cytosol] + valine [extracellular]
   Genes: SLC7A6

1403. HMR_5640
   leucine [cytosol] + Na+ [extracellular] + serine [extracellular] → leucine [extracellular] + Na+ [cytosol] + serine [cytosol]
   Genes: SLC7A6 or SLC7A5

1404. HMR_5734
   leucine [extracellular] + Na+ [extracellular] + threonine [cytosol] → leucine [cytosol] + Na+ [cytosol] + threonine [extracellular]
   Genes: SLC7A6

1405. HMR_5670
   leucine [cytosol] + Na+ [extracellular] + tryptophan [extracellular] → leucine [extracellular] + Na+ [cytosol] + tryptophan [cytosol]
   Genes: SLC7A6 or SLC7A5

1406. HMR_5736
   isoleucine [cytosol] + leucine [extracellular] + Na+ [extracellular] → isoleucine [extracellular] + leucine [cytosol] + Na+ [cytosol]
   Genes: SLC7A6

1407. HMR_5902
   isoleucine [extracellular] + lysine [cytosol] + Na+ [extracellular] → isoleucine [cytosol] + lysine [extracellular] + Na+ [cytosol]
   Genes: SLC7A6

1408. HMR_5661
   isoleucine [cytosol] + methionine [extracellular] + Na+ [extracellular] → isoleucine [extracellular] + methionine [cytosol] + Na+ [cytosol]
   Genes: SLC7A6 or SLC7A5

1409. HMR_5903
   arginine [cytosol] + isoleucine [extracellular] + Na+ [extracellular] → arginine [extracellular] + isoleucine [cytosol] + Na+ [cytosol]
   Genes: SLC7A6

1410. HMR_5676
   isoleucine [cytosol] + Na+ [extracellular] + tryptophan [extracellular] → isoleucine [extracellular] + Na+ [cytosol] + tryptophan [cytosol]
   Genes: SLC7A6 or SLC7A5

1411. HMR_5904
   isoleucine [extracellular] + Na+ [extracellular] + ornithine [cytosol] → isoleucine [cytosol] + Na+ [cytosol] + ornithine [extracellular]
   Genes: SLC7A6

1412. HMR_5691
   isoleucine [cytosol] + Na+ [extracellular] + phenylalanine [extracellular] → isoleucine [extracellular] + Na+ [cytosol] + phenylalanine [cytosol]
   Genes: SLC7A6

1413. HMR_5905
   histidine [cytosol] + isoleucine [extracellular] + Na+ [extracellular] → histidine [extracellular] + isoleucine [cytosol] + Na+ [cytosol]
   Genes: SLC7A6

1414. HMR_5706
   isoleucine [cytosol] + Na+ [extracellular] + tyrosine [extracellular] → isoleucine [extracellular] + Na+ [cytosol] + tyrosine [cytosol]
   Genes: SLC7A6

1415. HMR_5906
   citrulline [cytosol] + isoleucine [extracellular] + Na+ [extracellular] → citrulline [extracellular] + isoleucine [cytosol] + Na+ [cytosol]
   Genes: SLC7A6

1416. HMR_5751
   isoleucine [cytosol] + Na+ [extracellular] + proline [extracellular] → isoleucine [extracellular] + Na+ [cytosol] + proline [cytosol]
   Genes: SLC7A6

1417. (reversible) (HMR_5092_REV)
   isoleucine [extracellular] → isoleucine [cytosol]
   Genes: (SLC7A8 and SLC3A2) or SLC7A2 or SLC7A5 or SLC36A1 or SLC7A1 or SLC43A1 or SLC7A7 or SLC43A2

1418. HMR_5781
   isoleucine [cytosol] + Na+ [extracellular] + valine [extracellular] → isoleucine [extracellular] + Na+ [cytosol] + valine [cytosol]
   Genes: SLC7A6

1419. (reversible) (HMR_5511_REV)
   isoleucine [extracellular] + serine [cytosol] → isoleucine [cytosol] + serine [extracellular]
   Genes: SLC7A5

1420. HMR_5796
   isoleucine [cytosol] + Na+ [extracellular] + threonine [extracellular] → isoleucine [extracellular] + Na+ [cytosol] + threonine [cytosol]
   Genes: SLC7A6

1421. (reversible) (HMR_5522_REV)
   isoleucine [extracellular] + methionine [cytosol] → isoleucine [cytosol] + methionine [extracellular]
   Genes: SLC7A5

1422. (reversible) (HMR_5472_REV)
   glycine [extracellular] + isoleucine [cytosol] → glycine [cytosol] + isoleucine [extracellular]
   Genes: SLC7A5

1423. (reversible) (HMR_5532_REV)
   isoleucine [extracellular] + tryptophan [cytosol] → isoleucine [cytosol] + tryptophan [extracellular]
   Genes: SLC7A5 or ABCA1

1424. (reversible) (HMR_5486_REV)
   alanine [extracellular] + isoleucine [cytosol] → alanine [cytosol] + isoleucine [extracellular]
   Genes: SLC7A5

1425. (reversible) (HMR_5541_REV)
   isoleucine [extracellular] + phenylalanine [cytosol] → isoleucine [cytosol] + phenylalanine [extracellular]
   Genes: SLC7A5 or ABCA1

1426. (reversible) (HMR_5499_REV)
   glutamine [extracellular] + isoleucine [cytosol] → glutamine [cytosol] + isoleucine [extracellular]
   Genes: SLC7A5

1427. (reversible) (HMR_5549_REV)
   isoleucine [extracellular] + tyrosine [cytosol] → isoleucine [cytosol] + tyrosine [extracellular]
   Genes: SLC7A5

1428. (reversible) (HMR_5556_REV)
   cysteine [extracellular] + isoleucine [cytosol] → cysteine [cytosol] + isoleucine [extracellular]
   Genes: SLC7A5

1429. (reversible) (HMR_5562_REV)
   isoleucine [extracellular] + leucine [cytosol] → isoleucine [cytosol] + leucine [extracellular]
   Genes: SLC7A5

1430. (reversible) (HMR_5571_REV)
   asparagine [extracellular] + isoleucine [cytosol] → asparagine [cytosol] + isoleucine [extracellular]
   Genes: SLC7A5

1431. (reversible) (HMR_5567_REV)
   isoleucine [extracellular] + proline [cytosol] → isoleucine [cytosol] + proline [extracellular]
   Genes: SLC7A5

1432. (reversible) (HMR_5577_REV)
   homoserine [extracellular] + isoleucine [cytosol] → homoserine [cytosol] + isoleucine [extracellular]
   Genes: SLC7A5

1433. (reversible) (HMR_5485_REV)
   alanine [extracellular] + homoserine [cytosol] → alanine [cytosol] + homoserine [extracellular]
   Genes: SLC7A5

1434. (reversible) (HMR_5531_REV)
   homoserine [extracellular] + tryptophan [cytosol] → homoserine [cytosol] + tryptophan [extracellular]
   Genes: SLC7A5 or ABCA1

1435. (reversible) (HMR_5498_REV)
   glutamine [extracellular] + homoserine [cytosol] → glutamine [cytosol] + homoserine [extracellular]
   Genes: SLC7A5

1436. (reversible) (HMR_5540_REV)
   homoserine [extracellular] + phenylalanine [cytosol] → homoserine [cytosol] + phenylalanine [extracellular]
   Genes: SLC7A5 or ABCA1

1437. (reversible) (HMR_5555_REV)
   cysteine [extracellular] + homoserine [cytosol] → cysteine [cytosol] + homoserine [extracellular]
   Genes: SLC7A5

1438. (reversible) (HMR_5548_REV)
   homoserine [extracellular] + tyrosine [cytosol] → homoserine [cytosol] + tyrosine [extracellular]
   Genes: SLC7A5

1439. (reversible) (HMR_5570_REV)
   asparagine [extracellular] + homoserine [cytosol] → asparagine [cytosol] + homoserine [extracellular]
   Genes: SLC7A5

1440. (reversible) (HMR_5561_REV)
   homoserine [extracellular] + leucine [cytosol] → homoserine [cytosol] + leucine [extracellular]
   Genes: SLC7A5

1441. HMR_5872
   leucine [extracellular] + lysine [cytosol] + Na+ [extracellular] → leucine [cytosol] + lysine [extracellular] + Na+ [cytosol]
   Genes: SLC7A6

1442. HMR_5685
   leucine [cytosol] + Na+ [extracellular] + phenylalanine [extracellular] → leucine [extracellular] + Na+ [cytosol] + phenylalanine [cytosol]
   Genes: SLC7A6

1443. HMR_5873
   arginine [cytosol] + leucine [extracellular] + Na+ [extracellular] → arginine [extracellular] + leucine [cytosol] + Na+ [cytosol]
   Genes: SLC7A6 or SLC7A7 or SLC3A2

1444. HMR_5700
   leucine [cytosol] + Na+ [extracellular] + tyrosine [extracellular] → leucine [extracellular] + Na+ [cytosol] + tyrosine [cytosol]
   Genes: SLC7A6

1445. HMR_5874
   leucine [extracellular] + Na+ [extracellular] + ornithine [cytosol] → leucine [cytosol] + Na+ [cytosol] + ornithine [extracellular]
   Genes: SLC7A6

1446. HMR_5746
   leucine [cytosol] + Na+ [extracellular] + proline [extracellular] → leucine [extracellular] + Na+ [cytosol] + proline [cytosol]
   Genes: SLC7A6

1447. HMR_5875
   histidine [cytosol] + leucine [extracellular] + Na+ [extracellular] → histidine [extracellular] + leucine [cytosol] + Na+ [cytosol]
   Genes: SLC7A6

1448. HMR_5776
   leucine [cytosol] + Na+ [extracellular] + valine [extracellular] → leucine [extracellular] + Na+ [cytosol] + valine [cytosol]
   Genes: SLC7A6

1449. HMR_5876
   citrulline [cytosol] + leucine [extracellular] + Na+ [extracellular] → citrulline [extracellular] + leucine [cytosol] + Na+ [cytosol]
   Genes: SLC7A6

1450. HMR_5791
   leucine [cytosol] + Na+ [extracellular] + threonine [extracellular] → leucine [extracellular] + Na+ [cytosol] + threonine [cytosol]
   Genes: SLC7A6

1451. Transport of Leucine by Y+Lat1 Or Y+Lat2 with Symporter of H (LEUyLAThtc)
   arginine [cytosol] + H+ [extracellular] + leucine [extracellular] → arginine [extracellular] + H+ [cytosol] + leucine [cytosol]
   Genes: (SLC7A6 and SLC3A2) or (SLC7A7 and SLC3A2)

1452. Transport of 3, 4-Dihydroxy-L-Phenylalanine by Lat1 in Association with 4F2Hc, Across the Apical Surface of the Membranes (34DHPHELAT1tc)
   L-dopa [extracellular] + leucine [cytosol] → L-dopa [cytosol] + leucine [extracellular]
   Genes: SLC7A5 and SLC3A2

1453. (reversible) (HMR_5085_REV)
   leucine [extracellular] → leucine [cytosol]
   Genes: (SLC7A8 and SLC3A2) or SLC7A2 or SLC7A5 or SLC36A1 or SLC7A1 or SLC43A1 or SLC7A7 or SLC43A2

1454. Transport of L-Kynurenine (LKYNRtr3), EC 5.1.3.1
   leucine [cytosol] + kynurenine [extracellular] → kynurenine [cytosol] + leucine [extracellular]
   Genes: SLC43A1

1455. Transport of L-Kynurenine (reversible) (LKYNRtr_REV)
   kynurenine [cytosol] → kynurenine [extracellular]
   Genes: SLC43A1 or SLC43A2

1456. Transport of L-Kynurenine (LKYNRtr)
   kynurenine [extracellular] → kynurenine [cytosol]
   Genes: SLC43A1 or SLC43A2

1457. Transport of L-Kynurenine (reversible) (LKYNRtr2_REV)
   kynurenine [cytosol] + phenylalanine [extracellular] → phenylalanine [cytosol] + kynurenine [extracellular]
   Genes: SLC7A8

1458. Transport of L-Kynurenine (LKYNRtr2)
   phenylalanine [cytosol] + kynurenine [extracellular] → kynurenine [cytosol] + phenylalanine [extracellular]
   Genes: SLC7A8

1459. Transport of L-Kynurenine (reversible) (LKYNRtr3_REV), EC 5.1.3.1
   kynurenine [cytosol] + leucine [extracellular] → leucine [cytosol] + kynurenine [extracellular]
   Genes: SLC43A1

1460. (reversible) (HMR_5466_REV)
   glycine [extracellular] + leucine [cytosol] → glycine [cytosol] + leucine [extracellular]
   Genes: SLC7A5

1461. (reversible) (HMR_5505_REV)
   leucine [extracellular] + serine [cytosol] → leucine [cytosol] + serine [extracellular]
   Genes: SLC7A5

1462. (reversible) (HMR_5480_REV)
   alanine [extracellular] + leucine [cytosol] → alanine [cytosol] + leucine [extracellular]
   Genes: SLC7A5

1463. (reversible) (HMR_5516_REV)
   leucine [extracellular] + methionine [cytosol] → leucine [cytosol] + methionine [extracellular]
   Genes: SLC7A5 and SLC3A2

1464. (reversible) (HMR_5493_REV)
   glutamine [extracellular] + leucine [cytosol] → glutamine [cytosol] + leucine [extracellular]
   Genes: SLC7A5

1465. (reversible) (HMR_5526_REV)
   leucine [extracellular] + tryptophan [cytosol] → leucine [cytosol] + tryptophan [extracellular]
   Genes: SLC7A5

1466. (reversible) (HMR_5558_REV)
   asparagine [extracellular] + leucine [cytosol] → asparagine [cytosol] + leucine [extracellular]
   Genes: SLC7A5

1467. (reversible) (HMR_5535_REV)
   leucine [extracellular] + phenylalanine [cytosol] → leucine [cytosol] + phenylalanine [extracellular]
   Genes: SLC7A5 or ABCA1

1468. Hydrolysis of Leucylleucine (reversible) (No1) (LEULEULAPc_REVNo1)
   2 leucine [cytosol] + 8.8146e-07 prot_P28838 [extracellular] → H2O [cytosol] + Leucylleucine [cytosol]
   Genes: LAP3

1469. Hydrolysis of Leucylleucine (No1) (LEULEULAPcNo1)
   H2O [cytosol] + Leucylleucine [cytosol] + 8.8146e-07 prot_P28838 [extracellular] → 2 leucine [cytosol]
   Genes: LAP3

1470. HMR_5680
   Na+ [extracellular] + phenylalanine [extracellular] + serine [cytosol] → Na+ [cytosol] + phenylalanine [cytosol] + serine [extracellular]
   Genes: SLC7A6

1471. HMR_5533
   phenylalanine [cytosol] + tyrosine [extracellular] → phenylalanine [extracellular] + tyrosine [cytosol]
   Genes: SLC7A5 or ABCA1

1472. HMR_5681
   methionine [cytosol] + Na+ [extracellular] + phenylalanine [extracellular] → methionine [extracellular] + Na+ [cytosol] + phenylalanine [cytosol]
   Genes: SLC7A6

1473. HMR_5656
   methionine [extracellular] + Na+ [extracellular] + proline [cytosol] → methionine [cytosol] + Na+ [cytosol] + proline [extracellular]
   Genes: SLC7A6 or SLC7A5

1474. HMR_5635
   methionine [cytosol] + Na+ [extracellular] + serine [extracellular] → methionine [extracellular] + Na+ [cytosol] + serine [cytosol]
   Genes: SLC7A6 or SLC7A5

1475. HMR_5658
   methionine [extracellular] + Na+ [extracellular] + valine [cytosol] → methionine [cytosol] + Na+ [cytosol] + valine [extracellular]
   Genes: SLC7A6 or SLC7A5

1476. HMR_5666
   methionine [cytosol] + Na+ [extracellular] + tryptophan [extracellular] → methionine [extracellular] + Na+ [cytosol] + tryptophan [cytosol]
   Genes: SLC7A6 or SLC7A5

1477. HMR_5659
   methionine [extracellular] + Na+ [extracellular] + threonine [cytosol] → methionine [cytosol] + Na+ [cytosol] + threonine [extracellular]
   Genes: SLC7A6 or SLC7A5

1478. HMR_5696
   methionine [cytosol] + Na+ [extracellular] + tyrosine [extracellular] → methionine [extracellular] + Na+ [cytosol] + tyrosine [cytosol]
   Genes: SLC7A6

1479. HMR_5847
   lysine [cytosol] + methionine [extracellular] + Na+ [extracellular] → lysine [extracellular] + methionine [cytosol] + Na+ [cytosol]
   Genes: SLC7A6

1480. HMR_5071
   lysine [extracellular] → lysine [cytosol]
   Genes: SLC7A2 or SLC7A1

1481. HMR_5579
   lysine [cytosol] + ornithine [extracellular] → lysine [extracellular] + ornithine [cytosol]
   Genes: SLC7A6 or SLC7A5

1482. HMR_8917
   lysine [extracellular] + Na+ [extracellular] → lysine [cytosol] + Na+ [cytosol]
   Genes: SLC22A5

1483. HMR_5842
   lysine [cytosol] + Na+ [extracellular] + serine [extracellular] → lysine [extracellular] + Na+ [cytosol] + serine [cytosol]
   Genes: SLC7A6 or SLC7A7

1484. (reversible) (HMR_5579_REV)
   lysine [extracellular] + ornithine [cytosol] → lysine [cytosol] + ornithine [extracellular]
   Genes: SLC7A6 or SLC7A5

1485. HMR_5852
   lysine [cytosol] + Na+ [extracellular] + tryptophan [extracellular] → lysine [extracellular] + Na+ [cytosol] + tryptophan [cytosol]
   Genes: SLC7A6

1486. HMR_5080
   tryptophan [cytosol] → tryptophan [extracellular]
   Genes: (SLC7A8 and SLC3A2) or SLC7A2 or SLC7A5 or SLC36A1 or SLC7A1 or SLC43A1 or SLC7A7 or SLC43A2

1487. HMR_5527
   proline [cytosol] + tryptophan [extracellular] → proline [extracellular] + tryptophan [cytosol]
   Genes: SLC7A5 or ABCA1

1488. HMR_5536
   phenylalanine [cytosol] + proline [extracellular] → phenylalanine [extracellular] + proline [cytosol]
   Genes: SLC7A5 or ABCA1

1489. HMR_5682
   Na+ [extracellular] + phenylalanine [extracellular] + tryptophan [cytosol] → Na+ [cytosol] + phenylalanine [cytosol] + tryptophan [extracellular]
   Genes: SLC7A6

1490. HMR_5538
   phenylalanine [cytosol] + valine [extracellular] → phenylalanine [extracellular] + valine [cytosol]
   Genes: SLC7A5 or ABCA1

1491. HMR_5683
   Na+ [extracellular] + phenylalanine [extracellular] + tyrosine [cytosol] → Na+ [cytosol] + phenylalanine [cytosol] + tyrosine [extracellular]
   Genes: SLC7A6

1492. HMR_5539
   phenylalanine [cytosol] + threonine [extracellular] → phenylalanine [extracellular] + threonine [cytosol]
   Genes: SLC7A5 or ABCA1

1493. HMR_5686
   Na+ [extracellular] + phenylalanine [extracellular] + proline [cytosol] → Na+ [cytosol] + phenylalanine [cytosol] + proline [extracellular]
   Genes: SLC7A6

1494. HMR_5637
   Na+ [extracellular] + phenylalanine [cytosol] + serine [extracellular] → Na+ [cytosol] + phenylalanine [extracellular] + serine [cytosol]
   Genes: SLC7A6 or SLC7A5

1495. HMR_5688
   Na+ [extracellular] + phenylalanine [extracellular] + valine [cytosol] → Na+ [cytosol] + phenylalanine [cytosol] + valine [extracellular]
   Genes: SLC7A6

1496. HMR_5667
   Na+ [extracellular] + phenylalanine [cytosol] + tryptophan [extracellular] → Na+ [cytosol] + phenylalanine [extracellular] + tryptophan [cytosol]
   Genes: SLC7A6 or SLC7A5

1497. HMR_5689
   Na+ [extracellular] + phenylalanine [extracellular] + threonine [cytosol] → Na+ [cytosol] + phenylalanine [cytosol] + threonine [extracellular]
   Genes: SLC7A6

1498. HMR_5698
   Na+ [extracellular] + phenylalanine [cytosol] + tyrosine [extracellular] → Na+ [cytosol] + phenylalanine [extracellular] + tyrosine [cytosol]
   Genes: SLC7A6

1499. HMR_5857
   lysine [cytosol] + Na+ [extracellular] + phenylalanine [extracellular] → lysine [extracellular] + Na+ [cytosol] + phenylalanine [cytosol]
   Genes: SLC7A6

1500. HMR_5743
   Na+ [extracellular] + phenylalanine [cytosol] + proline [extracellular] → Na+ [cytosol] + phenylalanine [extracellular] + proline [cytosol]
   Genes: SLC7A6

1501. HMR_5858
   arginine [cytosol] + Na+ [extracellular] + phenylalanine [extracellular] → arginine [extracellular] + Na+ [cytosol] + phenylalanine [cytosol]
   Genes: SLC7A6

1502. HMR_5773
   Na+ [extracellular] + phenylalanine [cytosol] + valine [extracellular] → Na+ [cytosol] + phenylalanine [extracellular] + valine [cytosol]
   Genes: SLC7A6

1503. HMR_5859
   Na+ [extracellular] + ornithine [cytosol] + phenylalanine [extracellular] → Na+ [cytosol] + ornithine [extracellular] + phenylalanine [cytosol]
   Genes: SLC7A6

1504. HMR_5094
   ornithine [extracellular] → ornithine [cytosol]
   Genes: SLC7A2 or SLC7A1

1505. HMR_5844
   Na+ [extracellular] + ornithine [cytosol] + serine [extracellular] → Na+ [cytosol] + ornithine [extracellular] + serine [cytosol]
   Genes: SLC7A6

1506. HMR_5508
   serine [cytosol] + valine [extracellular] → serine [extracellular] + valine [cytosol]
   Genes: SLC7A5

1507. HMR_5636
   Na+ [extracellular] + serine [extracellular] + tryptophan [cytosol] → Na+ [cytosol] + serine [cytosol] + tryptophan [extracellular]
   Genes: SLC7A6 or SLC7A5

1508. HMR_5509
   serine [cytosol] + threonine [extracellular] → serine [extracellular] + threonine [cytosol]
   Genes: SLC7A5

1509. HMR_5638
   Na+ [extracellular] + serine [extracellular] + tyrosine [cytosol] → Na+ [cytosol] + serine [cytosol] + tyrosine [extracellular]
   Genes: SLC7A6 or SLC7A5

1510. HMR_5665
   Na+ [extracellular] + serine [cytosol] + tryptophan [extracellular] → Na+ [cytosol] + serine [extracellular] + tryptophan [cytosol]
   Genes: SLC7A6 or SLC7A5

1511. HMR_5641
   Na+ [extracellular] + proline [cytosol] + serine [extracellular] → Na+ [cytosol] + proline [extracellular] + serine [cytosol]
   Genes: SLC7A6 or SLC7A5

1512. HMR_5740
   Na+ [extracellular] + proline [extracellular] + serine [cytosol] → Na+ [cytosol] + proline [cytosol] + serine [extracellular]
   Genes: SLC7A6

1513. HMR_5544
   proline [cytosol] + tyrosine [extracellular] → proline [extracellular] + tyrosine [cytosol]
   Genes: SLC7A5

1514. HMR_5741
   methionine [cytosol] + Na+ [extracellular] + proline [extracellular] → methionine [extracellular] + Na+ [cytosol] + proline [cytosol]
   Genes: SLC7A6

1515. HMR_5848
   arginine [cytosol] + methionine [extracellular] + Na+ [extracellular] → arginine [extracellular] + methionine [cytosol] + Na+ [cytosol]
   Genes: SLC7A6

1516. HMR_5771
   methionine [cytosol] + Na+ [extracellular] + valine [extracellular] → methionine [extracellular] + Na+ [cytosol] + valine [cytosol]
   Genes: SLC7A6

1517. HMR_5849
   methionine [extracellular] + Na+ [extracellular] + ornithine [cytosol] → methionine [cytosol] + Na+ [cytosol] + ornithine [extracellular]
   Genes: SLC7A6

1518. HMR_5786
   methionine [cytosol] + Na+ [extracellular] + threonine [extracellular] → methionine [extracellular] + Na+ [cytosol] + threonine [cytosol]
   Genes: SLC7A6

1519. HMR_5851
   citrulline [cytosol] + methionine [extracellular] + Na+ [extracellular] → citrulline [extracellular] + methionine [cytosol] + Na+ [cytosol]
   Genes: SLC7A6

1520. Transport of Methionine by Y+Lat1 Or Y+Lat2 with Symporter of H (METyLATthc)
   arginine [cytosol] + H+ [extracellular] + methionine [extracellular] → arginine [extracellular] + H+ [cytosol] + methionine [cytosol]
   Genes: (SLC7A6 and SLC3A2) or (SLC7A7 and SLC3A2)

1521. (reversible) (HMR_5500_REV)
   methionine [extracellular] + serine [cytosol] → methionine [cytosol] + serine [extracellular]
   Genes: SLC7A5

1522. HMR_5643
   Na+ [extracellular] + serine [extracellular] + valine [cytosol] → Na+ [cytosol] + serine [cytosol] + valine [extracellular]
   Genes: SLC7A6 or SLC7A5

1523. HMR_5695
   Na+ [extracellular] + serine [cytosol] + tyrosine [extracellular] → Na+ [cytosol] + serine [extracellular] + tyrosine [cytosol]
   Genes: SLC7A6

1524. HMR_5644
   Na+ [extracellular] + serine [extracellular] + threonine [cytosol] → Na+ [cytosol] + serine [cytosol] + threonine [extracellular]
   Genes: SLC7A6 or SLC1A5 or SLC1A4

1525. HMR_5770
   Na+ [extracellular] + serine [cytosol] + valine [extracellular] → Na+ [cytosol] + serine [extracellular] + valine [cytosol]
   Genes: SLC7A6

1526. HMR_5846
   citrulline [cytosol] + Na+ [extracellular] + serine [extracellular] → citrulline [extracellular] + Na+ [cytosol] + serine [cytosol]
   Genes: SLC7A6

1527. HMR_5785
   Na+ [extracellular] + serine [cytosol] + threonine [extracellular] → Na+ [cytosol] + serine [extracellular] + threonine [cytosol]
   Genes: SLC7A6 or SLC1A5 or SLC1A4

1528. HMR_6374
   H+ [extracellular] + serine [extracellular] → H+ [cytosol] + serine [cytosol]
   Genes: SLC36A1 or SLC36A4

1529. HMR_5114
   serine [cytosol] → serine [mitochondria]
   Genes: SFXN3 or SFXN1

1530. (reversible) (HMR_5502_REV)
   phenylalanine [extracellular] + serine [cytosol] → phenylalanine [cytosol] + serine [extracellular]
   Genes: SLC7A5

1531. HMR_5788
   Na+ [extracellular] + phenylalanine [cytosol] + threonine [extracellular] → Na+ [cytosol] + phenylalanine [extracellular] + threonine [cytosol]
   Genes: SLC7A6

1532. HMR_5861
   citrulline [cytosol] + Na+ [extracellular] + phenylalanine [extracellular] → citrulline [extracellular] + Na+ [cytosol] + phenylalanine [cytosol]
   Genes: SLC7A6

1533. (reversible) (HMR_5463_REV)
   glycine [extracellular] + phenylalanine [cytosol] → glycine [cytosol] + phenylalanine [extracellular]
   Genes: SLC7A5

1534. Transport of Phenylalanine by Y+Lat1 Or Y+Lat2 with Symport of H (PHEyLATthc)
   arginine [cytosol] + H+ [extracellular] + phenylalanine [extracellular] → arginine [extracellular] + H+ [cytosol] + phenylalanine [cytosol]
   Genes: (SLC7A6 and SLC3A2) or (SLC7A7 and SLC3A2)

1535. (reversible) (HMR_5490_REV)
   glutamine [extracellular] + phenylalanine [cytosol] → glutamine [cytosol] + phenylalanine [extracellular]
   Genes: SLC7A5

1536. (reversible) (HMR_5082_REV)
   phenylalanine [extracellular] → phenylalanine [cytosol]
   Genes: (SLC7A8 and SLC3A2) or SLC7A2 or SLC7A5 or SLC36A1 or SLC7A1 or SLC43A1 or SLC7A7 or SLC43A2

1537. (reversible) (HMR_5513_REV)
   methionine [extracellular] + phenylalanine [cytosol] → methionine [cytosol] + phenylalanine [extracellular]
   Genes: SLC7A5

1538. (reversible) (HMR_5523_REV)
   phenylalanine [extracellular] + tryptophan [cytosol] → phenylalanine [cytosol] + tryptophan [extracellular]
   Genes: SLC7A5

1539. (reversible) (HMR_5534_REV)
   cysteine [extracellular] + phenylalanine [cytosol] → cysteine [cytosol] + phenylalanine [extracellular]
   Genes: SLC7A5 or ABCA1

1540. (reversible) (HMR_5533_REV)
   phenylalanine [extracellular] + tyrosine [cytosol] → phenylalanine [cytosol] + tyrosine [extracellular]
   Genes: SLC7A5 or ABCA1

1541. HMR_5524
   tryptophan [cytosol] + tyrosine [extracellular] → tryptophan [extracellular] + tyrosine [cytosol]
   Genes: SLC7A5

1542. HMR_5530
   threonine [cytosol] + tryptophan [extracellular] → threonine [extracellular] + tryptophan [cytosol]
   Genes: SLC7A5 or ABCA1

1543. HMR_5091
   threonine [extracellular] → threonine [cytosol]
   Genes: (SLC7A8 and SLC3A2) or SLC7A2 or SLC7A5 or SLC36A1 or SLC7A1 or SLC43A1 or SLC7A7 or SLC43A2

1544. HMR_5547
   threonine [cytosol] + tyrosine [extracellular] → threonine [extracellular] + tyrosine [cytosol]
   Genes: SLC7A5

1545. HMR_5326
   Na+ [extracellular] + threonine [extracellular] → Na+ [cytosol] + threonine [cytosol]
   Genes: SLC6A15 or SLC38A2

1546. HMR_5572
   threonine [cytosol] + valine [extracellular] → threonine [extracellular] + valine [cytosol]
   Genes: SLC7A5

1547. HMR_5565
   proline [cytosol] + threonine [extracellular] → proline [extracellular] + threonine [cytosol]
   Genes: SLC7A5

1548. HMR_5742
   Na+ [extracellular] + proline [extracellular] + tryptophan [cytosol] → Na+ [cytosol] + proline [cytosol] + tryptophan [extracellular]
   Genes: SLC7A6

1549. HMR_5564
   proline [cytosol] + valine [extracellular] → proline [extracellular] + valine [cytosol]
   Genes: SLC7A5

1550. HMR_5744
   Na+ [extracellular] + proline [extracellular] + tyrosine [cytosol] → Na+ [cytosol] + proline [cytosol] + tyrosine [extracellular]
   Genes: SLC7A6

1551. HMR_5671
   Na+ [extracellular] + proline [cytosol] + tryptophan [extracellular] → Na+ [cytosol] + proline [extracellular] + tryptophan [cytosol]
   Genes: SLC7A6 or SLC7A5

1552. HMR_5748
   Na+ [extracellular] + proline [extracellular] + valine [cytosol] → Na+ [cytosol] + proline [cytosol] + valine [extracellular]
   Genes: SLC7A6

1553. HMR_5701
   Na+ [extracellular] + proline [cytosol] + tyrosine [extracellular] → Na+ [cytosol] + proline [extracellular] + tyrosine [cytosol]
   Genes: SLC7A6

1554. HMR_5749
   Na+ [extracellular] + proline [extracellular] + threonine [cytosol] → Na+ [cytosol] + proline [cytosol] + threonine [extracellular]
   Genes: SLC7A6

1555. HMR_5777
   Na+ [extracellular] + proline [cytosol] + valine [extracellular] → Na+ [cytosol] + proline [extracellular] + valine [cytosol]
   Genes: SLC7A6

1556. HMR_5877
   lysine [cytosol] + Na+ [extracellular] + proline [extracellular] → lysine [extracellular] + Na+ [cytosol] + proline [cytosol]
   Genes: SLC7A6

1557. HMR_5792
   Na+ [extracellular] + proline [cytosol] + threonine [extracellular] → Na+ [cytosol] + proline [extracellular] + threonine [cytosol]
   Genes: SLC7A6

1558. HMR_5878
   arginine [cytosol] + Na+ [extracellular] + proline [extracellular] → arginine [extracellular] + Na+ [cytosol] + proline [cytosol]
   Genes: SLC7A6

1559. Aspartate Intake by System Asct-1 Transporter (ASPPROASCT1)
   aspartate [extracellular] + Na+ [extracellular] + proline [cytosol] → aspartate [cytosol] + Na+ [cytosol] + proline [extracellular]
   Genes: SLC1A4

1560. HMR_5879
   Na+ [extracellular] + ornithine [cytosol] + proline [extracellular] → Na+ [cytosol] + ornithine [extracellular] + proline [cytosol]
   Genes: SLC7A6

1561. Glutamate Intake by System Asct-1 Transporter (GLUPROASCT1)
   glutamate [extracellular] + Na+ [extracellular] + proline [cytosol] → glutamate [cytosol] + Na+ [cytosol] + proline [extracellular]
   Genes: SLC1A4

1562. HMR_4931
   cystine [extracellular] + glutamate [cytosol] → cystine [cytosol] + glutamate [extracellular]
   Genes: SLC7A11 and SLC3A2

1563. HMR_4932
   glutamate [extracellular] + H+ [extracellular] + K+ [cytosol] + 3 Na+ [extracellular] → glutamate [cytosol] + H+ [cytosol] + K+ [extracellular] + 3 Na+ [cytosol]
   Genes: SLC1A3

1564. HMR_5122
   glutamate [cytosol] + H+ [cytosol] → glutamate [mitochondria] + H+ [mitochondria]
   Genes: SLC25A22

1565. HMR_5330
   glutamate [extracellular] + Na+ [extracellular] → glutamate [cytosol] + Na+ [cytosol]
   Genes: SLC1A3 or SLC25A20

1566. HMR_5880
   histidine [cytosol] + Na+ [extracellular] + proline [extracellular] → histidine [extracellular] + Na+ [cytosol] + proline [cytosol]
   Genes: SLC7A6

1567. (reversible) (HMR_5467_REV)
   glycine [extracellular] + proline [cytosol] → glycine [cytosol] + proline [extracellular]
   Genes: SLC7A5

1568. HMR_5881
   citrulline [cytosol] + Na+ [extracellular] + proline [extracellular] → citrulline [extracellular] + Na+ [cytosol] + proline [cytosol]
   Genes: SLC7A6

1569. (reversible) (HMR_5481_REV)
   alanine [extracellular] + proline [cytosol] → alanine [cytosol] + proline [extracellular]
   Genes: SLC7A5

1570. HMR_6373
   H+ [extracellular] + proline [extracellular] → H+ [cytosol] + proline [cytosol]
   Genes: SLC36A1 or SLC36A4

1571. (reversible) (HMR_5494_REV)
   glutamine [extracellular] + proline [cytosol] → glutamine [cytosol] + proline [extracellular]
   Genes: SLC7A5

1572. (reversible) (HMR_5506_REV)
   proline [extracellular] + serine [cytosol] → proline [cytosol] + serine [extracellular]
   Genes: SLC7A5

1573. (reversible) (HMR_5517_REV)
   methionine [extracellular] + proline [cytosol] → methionine [cytosol] + proline [extracellular]
   Genes: SLC7A5

1574. (reversible) (HMR_5527_REV)
   proline [extracellular] + tryptophan [cytosol] → proline [cytosol] + tryptophan [extracellular]
   Genes: SLC7A5 or ABCA1

1575. (reversible) (HMR_5536_REV)
   phenylalanine [extracellular] + proline [cytosol] → phenylalanine [cytosol] + proline [extracellular]
   Genes: SLC7A5 or ABCA1

1576. (reversible) (HMR_5544_REV)
   proline [extracellular] + tyrosine [cytosol] → proline [cytosol] + tyrosine [extracellular]
   Genes: SLC7A5

1577. (reversible) (HMR_5551_REV)
   cysteine [extracellular] + proline [cytosol] → cysteine [cytosol] + proline [extracellular]
   Genes: SLC7A5

1578. (reversible) (HMR_5564_REV)
   proline [extracellular] + valine [cytosol] → proline [cytosol] + valine [extracellular]
   Genes: SLC7A5

1579. (reversible) (HMR_5557_REV)
   leucine [extracellular] + proline [cytosol] → leucine [cytosol] + proline [extracellular]
   Genes: SLC7A5

1580. (reversible) (HMR_5565_REV)
   proline [extracellular] + threonine [cytosol] → proline [cytosol] + threonine [extracellular]
   Genes: SLC7A5

1581. (reversible) (HMR_5563_REV)
   asparagine [extracellular] + proline [cytosol] → asparagine [cytosol] + proline [extracellular]
   Genes: SLC7A5

1582. (reversible) (HMR_5566_REV)
   homoserine [extracellular] + proline [cytosol] → homoserine [cytosol] + proline [extracellular]
   Genes: SLC7A5

1583. Transport of L-Proline   via Proton Symport, Reversible, Lysosomal (reversible) (PROt2rL_REV), EC 1.14.11.2
   H+ [cytosol] + proline [cytosol] → H+ [lysosome] + proline [lysosome]
   Genes: SLC36A1

1584. HMR_5059
   proline [lysosome] → proline [cytosol]
   Genes: SLC36A1

1585. Transport of L-Proline   via Proton Symport, Reversible, Lysosomal (PROt2rL), EC 1.14.11.2
   H+ [lysosome] + proline [lysosome] → H+ [cytosol] + proline [cytosol]
   Genes: SLC36A1

1586. HMR_5787
   Na+ [extracellular] + threonine [extracellular] + tryptophan [cytosol] → Na+ [cytosol] + threonine [cytosol] + tryptophan [extracellular]
   Genes: SLC7A6

1587. HMR_5674
   Na+ [extracellular] + threonine [cytosol] + tryptophan [extracellular] → Na+ [cytosol] + threonine [extracellular] + tryptophan [cytosol]
   Genes: SLC7A6 or SLC7A5

1588. HMR_5789
   Na+ [extracellular] + threonine [extracellular] + tyrosine [cytosol] → Na+ [cytosol] + threonine [cytosol] + tyrosine [extracellular]
   Genes: SLC7A6

1589. HMR_5704
   Na+ [extracellular] + threonine [cytosol] + tyrosine [extracellular] → Na+ [cytosol] + threonine [extracellular] + tyrosine [cytosol]
   Genes: SLC7A6

1590. HMR_5794
   Na+ [extracellular] + threonine [extracellular] + valine [cytosol] → Na+ [cytosol] + threonine [cytosol] + valine [extracellular]
   Genes: SLC7A6

1591. HMR_5779
   Na+ [extracellular] + threonine [cytosol] + valine [extracellular] → Na+ [cytosol] + threonine [extracellular] + valine [cytosol]
   Genes: SLC7A6

1592. HMR_5892
   lysine [cytosol] + Na+ [extracellular] + threonine [extracellular] → lysine [extracellular] + Na+ [cytosol] + threonine [cytosol]
   Genes: SLC7A6

1593. (reversible) (HMR_5470_REV)
   glycine [extracellular] + threonine [cytosol] → glycine [cytosol] + threonine [extracellular]
   Genes: SLC7A5 or SLC3A2

1594. HMR_5893
   arginine [cytosol] + Na+ [extracellular] + threonine [extracellular] → arginine [extracellular] + Na+ [cytosol] + threonine [cytosol]
   Genes: SLC7A6

1595. (reversible) (HMR_5484_REV)
   alanine [extracellular] + threonine [cytosol] → alanine [cytosol] + threonine [extracellular]
   Genes: SLC7A5

1596. HMR_5894
   Na+ [extracellular] + ornithine [cytosol] + threonine [extracellular] → Na+ [cytosol] + ornithine [extracellular] + threonine [cytosol]
   Genes: SLC7A6

1597. (reversible) (HMR_5497_REV)
   glutamine [extracellular] + threonine [cytosol] → glutamine [cytosol] + threonine [extracellular]
   Genes: SLC7A5 or SLC3A2